One subsystem of 1262954.0 (lanl/friendlyNets), a genome-scale metabolic model of Ruminococcus sp. CAG:330: 10 reactions and 5 genes.
The model file names no subsystems; reactions are grouped by the subsystem or pathway that their identifiers have in BiGG, VMH, KEGG or MetaCyc, so a group may be only a fragment of its pathway.

- D-Ribulose5-phosphate -> Formate + 3-4-dihydroxy-2-butanone4-phosphate + H+ in the cytosol. D-ribulose 5-phosphate formate-lyase (L-3,4-dihydroxybutan-2-one 4-phosphate-forming) (EC 4.1.99.12), encoded by CDE11793.1.
- 4--1-D-Ribitylamino-5-aminouracil + 3-4-dihydroxy-2-butanone4-phosphate -> 6-7-Dimethyl-8--1-D-ribityllumazine + 2 H2O + Phosphate + H+ in the cytosol. 5-amino-6-(D-ribitylamino)uracil butanedionetransferase (EC 2.5.1.78), encoded by CDE11791.1.
- H+ + 2 6-7-Dimethyl-8--1-D-ribityllumazine -> Riboflavin + 4--1-D-Ribitylamino-5-aminouracil in the cytosol. 6,7-Dimethyl-8-(1-D-ribityl)lumazine:6,7-dimethyl-8-(1-D-ribityl)lumazine 2,3-butanediyltransferase (EC 2.5.1.9), encoded by CDE11795.1.
- Riboflavin + ATP -> FMN + ADP + H+ in the cytosol. ATP:riboflavin 5'-phosphotransferase (EC 2.7.1.26), encoded by CDE11319.1.
- ATP + FMN -> PPi + FAD in the cytosol. ATP:FMN adenylyltransferase (EC 2.7.7.2), encoded by CDE11319.1.
- 3 H2O + GTP -> 2,5-Diamino-6-(5'-phosphoribosylamino)-4-pyrimidineone + PPi + Formate + 3 H+ in the cytosol. GTP 7,8-8,9-dihydrolase (diphosphate-forming) (EC 3.5.4.25), encoded by CDE11793.1.
- H2O + H+ + 2,5-Diamino-6-(5'-phosphoribosylamino)-4-pyrimidineone -> 5-Amino-6--5-phosphoribosylaminouracil + NH3 in the cytosol. 2,5-Diamino-6-hydroxy-4-(5-phosphoribosylamino)-pyrimidine 2-aminohydrolase (EC 3.5.4.26), encoded by CDE11796.1.
- 5-Amino-6--5-phosphoribitylaminouracil + NADP <-> NADPH + H+ + 5-Amino-6--5-phosphoribosylaminouracil in the cytosol. 5-amino-6-(5-phosphoribitylamino)uracil:NADP+ 1'-oxidoreductase (EC 1.1.1.193), encoded by CDE11796.1.
- NADH + H+ + 2,5-Diamino-6-(5'-phosphoribosylamino)-4-pyrimidineone -> NAD + 2,5-diamino-6-ribitylamino-4(3H)-pyrimidinone 5'-phosphate in the cytosol. 2,5-diamino-6-(5-phospho-D-ribitylamino)pyrimidin-4(3H)-one:NAD+ 1'-oxidoreductase (EC 1.1.1.302), no gene assigned.
- 2,5-diamino-6-ribitylamino-4(3H)-pyrimidinone 5'-phosphate + H2O + H+ -> NH3 + 5-Amino-6--5-phosphoribitylaminouracil in the cytosol. 2,5-diamino-6-ribitylamino-4(3H)-pyrimidinone 5'-phosphate deaminase (EC 3.5.4.-), encoded by CDE11796.1.

Genes: CDE11793.1, CDE11319.1, CDE11791.1, CDE11795.1, CDE11796.1

Subsystem: Riboflavin metabolism